Pathway: Metabolic pathways - Sulfitobacter sp. JL08 (part 6 of 8)
KEGG pathway suli01100
Organism: Sulfitobacter sp. JL08 (Prokaryotes > Bacteria > Alphaproteobacteria > Sulfitobacter)
Derived from the reference map by orthology, which does not show that the pathway is active here.

## Further reactions
- Retinol <=> Retinal. Retinol + NAD+ <=> Retinal + NADH + H+ (R02124, EC 1.1.1.1). Catalysed by S-(hydroxymethyl)glutathione dehydrogenase / alcohol dehydrogenase: C1J05_03725, C1J05_16450.
- CoA <=> Acyl-carrier protein. CoA + Apo-[acyl-carrier protein] <=> Adenosine 3',5'-bisphosphate + Acyl-carrier protein (R01625, EC 2.7.8.7). Catalysed by holo-[acyl-carrier protein] synthase: C1J05_02065.
- Pantetheine 4'-phosphate <=> Dephospho-CoA. Dephospho-CoA + H2O <=> Pantetheine 4'-phosphate + AMP (R03036, EC 3.6.1.9). Catalysed by nucleoside triphosphate diphosphatase: C1J05_12360.
- Acetyl-CoA <=> Malonyl-CoA. Malonyl-CoA <=> Acetyl-CoA + CO2 (R00233, EC 4.1.1.9). Catalysed by malonyl-CoA decarboxylase: C1J05_07305.
- Acetoacetyl-CoA <=> Acetoacetate. Succinyl-CoA + Acetoacetate <=> Succinate + Acetoacetyl-CoA (R00410, EC 2.8.3.5). Catalysed by 3-oxoacid CoA-transferase subunit A: C1J05_15285; 3-oxoacid CoA-transferase subunit B: C1J05_15290.
- Acetoacetyl-CoA <=> (S)-3-Hydroxybutanoyl-CoA. (S)-3-Hydroxybutanoyl-CoA + NADP+ <=> Acetoacetyl-CoA + NADPH + H+ (R01976, EC 1.1.1.157). Catalysed by 3-hydroxybutyryl-CoA dehydrogenase: C1J05_02150.
- (S)-3-Hydroxybutanoyl-CoA <=> (R)-3-Hydroxybutanoyl-CoA (R03276, EC 5.1.2.3). Catalysed by 3-hydroxyacyl-CoA dehydrogenase / enoyl-CoA hydratase / 3-hydroxybutyryl-CoA epimerase: C1J05_15965.
- (R)-3-Hydroxybutanoyl-CoA <=> Poly-beta-hydroxybutyrate. n (R)-3-Hydroxybutanoyl-CoA <=> Poly-beta-hydroxybutyrate + n CoA (R04254, EC 2.3.1.304). Catalysed by poly[(R)-3-hydroxyalkanoate] polymerase subunit PhaC: C1J05_02765, C1J05_05365.
- Poly-beta-hydroxybutyrate <=> (R)-3-((R)-3-Hydroxybutanoyloxy)butanoate. Poly-beta-hydroxybutyrate + H2O <=> Poly[(R)-3-hydroxybutanoate]x + (R)-3-((R)-3-Hydroxybutanoyloxy)butanoate (R05118, EC 3.1.1.75). Catalysed by poly(3-hydroxybutyrate) depolymerase: C1J05_05360.
- Episterol <=> 5,7,24(28)-Ergostatrienol. Episterol + 2 Ferrocytochrome b5 + Oxygen + 2 H+ <=> 5,7,24(28)-Ergostatrienol + 2 Ferricytochrome b5 + 2 H2O (R07505). Catalysed by Delta7-sterol 5-desaturase: C1J05_07035.
- 3-Oxopropanoate <=> beta-Alanine. beta-Alanine + 2-Oxoglutarate <=> 3-Oxopropanoate + L-Glutamate (R00908, EC 2.6.1.19). Catalysed by 4-aminobutyrate aminotransferase / (S)-3-amino-2-methylpropionate transaminase / 5-aminovalerate transaminase: gabT.
- Propanoyl-CoA <=> Propanoyl phosphate. Propanoyl-CoA + Orthophosphate <=> Propanoyl phosphate + CoA (R00921, EC 2.3.1.8). Catalysed by phosphate acetyltransferase: pta.
- Methylmalonate <=> (R)-Methylmalonyl-CoA. Methylmalonate + CoA + ATP <=> (R)-Methylmalonyl-CoA + AMP + Diphosphate (R03383, EC 6.2.1.-). Catalysed by malonyl-CoA/methylmalonyl-CoA synthetase: C1J05_07310.
- L-Glutamate <=> L-Glutamine. L-Glutamine + H2O <=> L-Glutamate + Ammonia (R00256, EC 3.5.1.2, 6.3.5.5). Catalysed by carbamoyl-phosphate synthase large subunit: C1J05_16615; carbamoyl-phosphate synthase small subunit: C1J05_05760; phosphoribosylformylglycinamidine synthase subunit PurQ / glutaminase: C1J05_10995.
- L-Glutamate <=> D-Glutamate (R00260, EC 5.1.1.3). Catalysed by glutamate racemase: C1J05_09040.
- 2-Oxoglutarate <=> L-Glutamate. 2 L-Glutamate + NADP+ <=> L-Glutamine + 2-Oxoglutarate + NADPH + H+ (R00114, EC 1.4.1.13). Catalysed by glutamate synthase (NADPH) large chain: C1J05_19790; glutamate synthase (NADPH) small chain: C1J05_19775.
- L-Glutamate <=> (S)-1-Pyrroline-5-carboxylate. (S)-1-Pyrroline-5-carboxylate + NAD+ + 2 H2O <=> L-Glutamate + NADH + H+ (R00707, EC 1.2.1.88). Catalysed by RHH-type transcriptional regulator, proline utilization regulon repressor / proline dehydrogenase / delta 1-pyrroline-5-carboxylate dehydrogenase: C1J05_14810.
- 2-Oxoglutarate <=> L-Glutamate. L-Glutamate + NAD+ + H2O <=> 2-Oxoglutarate + Ammonia + NADH + H+ (R00243, EC 1.4.1.3). Catalysed by glutamate dehydrogenase (NAD(P)+): C1J05_14580.
- Glyoxylate <=> Glycolate. Glycolate + NADP+ <=> Glyoxylate + NADPH + H+ (R00465, EC 1.1.1.79). Catalysed by glyoxylate/hydroxypyruvate reductase: C1J05_17690.
- (4R)-4-Hydroxy-2-oxoglutarate <=> L-erythro-4-Hydroxyglutamate. L-erythro-4-Hydroxyglutamate + 2-Oxoglutarate <=> (4R)-4-Hydroxy-2-oxoglutarate + L-Glutamate (R05052, EC 2.6.1.1). Catalysed by aspartate aminotransferase: C1J05_05215; aspartate aminotransferase: C1J05_19380.
- L-erythro-4-Hydroxyglutamate <=> L-1-Pyrroline-3-hydroxy-5-carboxylate. L-1-Pyrroline-3-hydroxy-5-carboxylate + NAD+ + 2 H2O <=> L-erythro-4-Hydroxyglutamate + NADH + H+ (R04444, EC 1.2.1.88). Catalysed by RHH-type transcriptional regulator, proline utilization regulon repressor / proline dehydrogenase / delta 1-pyrroline-5-carboxylate dehydrogenase: C1J05_14810.
- L-erythro-4-Hydroxyglutamate <=> L-1-Pyrroline-3-hydroxy-5-carboxylate. L-1-Pyrroline-3-hydroxy-5-carboxylate + NADP+ + 2 H2O <=> L-erythro-4-Hydroxyglutamate + NADPH + H+ (R04445, EC 1.2.1.88). Catalysed by RHH-type transcriptional regulator, proline utilization regulon repressor / proline dehydrogenase / delta 1-pyrroline-5-carboxylate dehydrogenase: C1J05_14810.
- L-erythro-4-Hydroxyglutamate <=> L-4-Hydroxyglutamate semialdehyde. L-erythro-4-Hydroxyglutamate + NADH + H+ <=> L-4-Hydroxyglutamate semialdehyde + NAD+ + H2O (R05051, EC 1.2.1.88). Catalysed by RHH-type transcriptional regulator, proline utilization regulon repressor / proline dehydrogenase / delta 1-pyrroline-5-carboxylate dehydrogenase: C1J05_14810.
- (4R)-4-Hydroxy-2-oxoglutarate <=> L-erythro-4-Hydroxyglutamate. D-Aspartate + (4R)-4-Hydroxy-2-oxoglutarate <=> Oxaloacetate + L-erythro-4-Hydroxyglutamate (R05053, EC 2.6.1.21). Catalysed by D-alanine transaminase: C1J05_00995.
- Glyoxylate <=> Glycolate. Glycolate + Acceptor <=> Glyoxylate + Reduced acceptor (R00476, EC 1.1.99.14). Catalysed by glycolate dehydrogenase FAD-linked subunit: C1J05_00355; glycolate dehydrogenase FAD-binding subunit: C1J05_00360; glycolate dehydrogenase iron-sulfur subunit: C1J05_00365.
- L-Serine + Glyoxylate <=> Glycine + Hydroxypyruvate. L-Serine + Pyruvate <=> Hydroxypyruvate + L-Alanine (R00585, EC 2.6.1.51). Catalysed by alanine-glyoxylate transaminase / serine-glyoxylate transaminase / serine-pyruvate transaminase: C1J05_02715, C1J05_03510, C1J05_15630.
- Glycine <=> L-2-Amino-3-oxobutanoic acid. Acetyl-CoA + Glycine <=> CoA + L-2-Amino-3-oxobutanoic acid (R00371, EC 2.3.1.29). Catalysed by glycine C-acetyltransferase: C1J05_21040.
- Glycine <=> L-Threonine. L-Threonine <=> Glycine + Acetaldehyde (R00751, EC 4.1.2.48). Catalysed by threonine aldolase: C1J05_16820.
- L-Threonine <=> L-2-Amino-3-oxobutanoic acid. L-Threonine + NAD+ <=> L-2-Amino-3-oxobutanoic acid + NADH + H+ (R01465, EC 1.1.1.103). Catalysed by threonine 3-dehydrogenase: C1J05_21035.
- Ammonia <=> Hydroxylamine. Ammonia + NAD+ + H2O <=> Hydroxylamine + NADH + H+ (R00143, EC 1.7.99.1). Catalysed by nitrite reductase (NO-forming) / hydroxylamine reductase: C1J05_18605.
- L-Aspartate <=> D-Aspartate (R00491, EC 5.1.1.13). Catalysed by aspartate racemase: C1J05_16080.
- Pyruvate <=> (S)-Lactate. (S)-Lactate + 2 Ferricytochrome c <=> Pyruvate + 2 Ferrocytochrome c + 2 H+ (R00196, EC 1.1.2.3). Catalysed by L-lactate dehydrogenase (cytochrome): lldD (C1J05_04005), C1J05_13745.
- Acetate <=> Acetyl adenylate. ATP + Acetate <=> Diphosphate + Acetyl adenylate (R00316, EC 6.2.1.1). Catalysed by acetyl-CoA synthetase: C1J05_05895, acs, C1J05_13385.
- Acetyl adenylate <=> Acetyl-CoA. Acetyl adenylate + CoA <=> AMP + Acetyl-CoA (R00236, EC 6.2.1.1). Catalysed by acetyl-CoA synthetase: C1J05_05895, acs, C1J05_13385.
- Acetaldehyde <=> Acetate. Acetaldehyde + NAD+ + H2O <=> Acetate + NADH + H+ (R00710, EC 1.2.1.3). Catalysed by aldehyde dehydrogenase (NAD+): C1J05_00245, C1J05_00655, C1J05_00785.
- Phosphonoacetaldehyde <=> Phosphonoacetate. Phosphonoacetaldehyde + NAD+ + H2O <=> Phosphonoacetate + NADH + H+ (R04251, EC 1.2.1.-). Catalysed by phosphonoacetaldehyde dehydrogenase: phnY (C1J05_07710).
- Phosphonoacetate <=> Acetate. Phosphonoacetate + H2O <=> Acetate + Orthophosphate (R00318, EC 3.11.1.2). Catalysed by phosphonoacetate hydrolase: phnA (C1J05_07705).
- alpha-D-Ribose 1-methylphosphonate 5-triphosphate <=> alpha-D-Ribose 1-methylphosphonate 5-phosphate. alpha-D-Ribose 1-methylphosphonate 5-triphosphate + H2O <=> alpha-D-Ribose 1-methylphosphonate 5-phosphate + Diphosphate (R10186, EC 3.6.1.63). Catalysed by alpha-D-ribose 1-methylphosphonate 5-triphosphate diphosphatase: C1J05_16740.
- alpha-D-Ribose 1,2-cyclic phosphate 5-phosphate <=> D-Ribose 1,5-bisphosphate. alpha-D-Ribose 1,2-cyclic phosphate 5-phosphate + H2O <=> D-Ribose 1,5-bisphosphate (R10205, EC 3.1.4.55). Catalysed by phosphoribosyl 1,2-cyclic phosphate phosphodiesterase: C1J05_12050.
- Pyruvate <=> (R)-Lactate. (R)-Lactate + 2 Ferricytochrome c <=> Pyruvate + 2 Ferrocytochrome c + 2 H+ (R00197, EC 1.1.2.4). Catalysed by D-lactate dehydrogenase (cytochrome): C1J05_17070.
- Pyruvate <=> Acetyl-CoA. Pyruvate + CoA + NAD+ <=> Acetyl-CoA + CO2 + NADH + H+ (R00209, EC 1.2.1.104). Catalysed by pyruvate dehydrogenase E1 component subunit alpha: pdhA (C1J05_08795); pyruvate dehydrogenase E1 component subunit beta: C1J05_08790; dihydrolipoyl dehydrogenase: C1J05_02835, lpdA; pyruvate dehydrogenase E2 component (dihydrolipoyllysine-residue acetyltransferase): C1J05_05885, C1J05_08785.
- Pyruvate <=> L-Cysteine. L-Cysteine + H2O <=> Hydrogen sulfide + Pyruvate + Ammonia (R00782, EC 4.4.1.13). Catalysed by cysteine-S-conjugate beta-lyase: C1J05_01975.
- L-Cystine <=> Thiocysteine. L-Cystine + H2O <=> Pyruvate + Ammonia + Thiocysteine (R02408, EC 4.4.1.13). Catalysed by cysteine-S-conjugate beta-lyase: C1J05_01975.
- L-Cysteate <=> 3-Sulfopyruvate. L-Cysteate + 2-Oxoglutarate <=> 3-Sulfopyruvate + L-Glutamate (R02433, EC 2.6.1.1). Catalysed by aspartate aminotransferase: C1J05_05215; aspartate aminotransferase: C1J05_19380.
- L-Cysteate <=> Pyruvate. L-Cysteate + H2O <=> Pyruvate + HSO3- + Ammonia (R07634, EC 4.4.1.25). Catalysed by L-cysteate sulfo-lyase: C1J05_16085.
- Pyruvate <=> D-Alanine. D-Alanine + 2-Oxoglutarate <=> Pyruvate + D-Glutamate (R01148, EC 2.6.1.21). Catalysed by D-alanine transaminase: C1J05_00995.
- D-Alanine <=> D-Alanyl-D-alanine. ATP + 2 D-Alanine <=> ADP + Orthophosphate + D-Alanyl-D-alanine (R01150, EC 6.3.2.4). Catalysed by D-alanine-D-alanine ligase: C1J05_13635.
- Pyruvate <=> D-Alanine. D-Amino acid + Pyruvate <=> 2-Oxo acid + D-Alanine (R01344, EC 2.6.1.21). Catalysed by D-alanine transaminase: C1J05_00995.
- Pyruvate <=> Mercaptopyruvate. Mercaptopyruvate + Thioredoxin <=> Hydrogen sulfide + Pyruvate + Thioredoxin disulfide (R03105, EC 2.8.1.2). Catalysed by thiosulfate/3-mercaptopyruvate sulfurtransferase: C1J05_19385.
- D-Cysteine <=> Pyruvate. D-Cysteine + H2O <=> Hydrogen sulfide + Ammonia + Pyruvate (R01874, EC 4.4.1.15). Catalysed by D-cysteine desulfhydrase: C1J05_06865.
- 3-Sulfinylpyruvate <=> 3-Sulfino-L-alanine. 3-Sulfino-L-alanine + 2-Oxoglutarate <=> 3-Sulfinylpyruvate + L-Glutamate (R02619, EC 2.6.1.1). Catalysed by aspartate aminotransferase: C1J05_05215; aspartate aminotransferase: C1J05_19380.
- L-Cysteine + [Enzyme]-cysteine <=> [Enzyme]-S-sulfanylcysteine. [Enzyme]-cysteine + L-Cysteine <=> [Enzyme]-S-sulfanylcysteine + L-Alanine (R07460, EC 2.8.1.7). Catalysed by cysteine desulfurase: C1J05_10455.
- Sulfoacetaldehyde <=> Acetyl phosphate. Sulfoacetaldehyde + Orthophosphate <=> Acetyl phosphate + Sulfite (R05651, EC 2.3.3.15). Catalysed by sulfoacetaldehyde acetyltransferase: xsc (C1J05_19090).
- Taurine <=> Sulfoacetaldehyde. Taurine + Pyruvate <=> Sulfoacetaldehyde + L-Alanine (R05652, EC 2.6.1.77). Catalysed by taurine-pyruvate aminotransferase: C1J05_19075.
- Mercaptopyruvate <=> L-Cysteine. L-Cysteine + 2-Oxoglutarate <=> Mercaptopyruvate + Glutamate (R00896, EC 2.6.1.1). Catalysed by aspartate aminotransferase: C1J05_05215; aspartate aminotransferase: C1J05_19380.
- Phosphoenolpyruvate <=> Pyruvate. Nucleoside triphosphate + Pyruvate <=> NDP + Phosphoenolpyruvate (R02320, EC 2.7.1.40). Catalysed by pyruvate kinase: pyk.
- Glycine + Glyoxylate <=> D-erythro-3-Hydroxyaspartate. D-erythro-3-Hydroxyaspartate <=> Glycine + Glyoxylate (R09718, EC 4.1.3.41). Catalysed by 3-hydroxy-D-aspartate aldolase: C1J05_15620.
- Glyoxylate <=> Glycolate. Glycolate + NAD+ <=> Glyoxylate + NADH + H+ (R00717, EC 1.1.1.26). Catalysed by glyoxylate reductase: C1J05_17080.
- 2-Oxoglutarate <=> Succinyl-CoA. 2-Oxoglutarate + CoA + NAD+ <=> Succinyl-CoA + CO2 + NADH + H+ (R08549, EC 1.2.1.105). Catalysed by 2-oxoglutarate dehydrogenase E1 component: sucA; dihydrolipoyl dehydrogenase: C1J05_02835, lpdA; 2-oxoglutarate dehydrogenase E2 component (dihydrolipoamide succinyltransferase): C1J05_18145.
- D-Glutamate <=> D-Glutamine. D-Glutamine + H2O <=> D-Glutamate + Ammonia (R01579, EC 3.5.1.2). Catalysed by phosphoribosylformylglycinamidine synthase subunit PurQ / glutaminase: C1J05_10995.
- Long-chain acyl-[acyl-carrier protein] <=> 5'-Methylthioadenosine. Acyl-[acyl-carrier protein] + S-Adenosyl-L-methionine <=> Acyl-carrier protein + 5'-Methylthioadenosine + N-Acyl-L-homoserine lactone (R08940, EC 2.3.1.184). Catalysed by acyl homoserine lactone synthase: C1J05_18005.
- Succinate semialdehyde <=> 2,4-Dihydroxyhept-2-enedioate. Succinate semialdehyde + Pyruvate <=> 2,4-Dihydroxyhept-2-enedioate (R01647, EC 4.1.2.52). Catalysed by 4-hydroxy-2-oxoheptanedioate aldolase: C1J05_00200, C1J05_08130.
- 2-Hydroxy-2,4-pentadienoate <=> 2-Hydroxy-6-oxonona-2,4-diene-1,9-dioate. 2-Hydroxy-2,4-pentadienoate + Succinate <=> 2-Hydroxy-6-oxonona-2,4-diene-1,9-dioate + H2O (R02603, EC 3.7.1.14). Catalysed by 2-hydroxy-6-oxonona-2,4-dienedioate hydrolase: C1J05_06360.
- 2-Hydroxy-6-oxoocta-2,4,7-trienoate <=> 3-Vinylcatechol. 3-Vinylcatechol + Oxygen <=> 2-Hydroxy-6-oxoocta-2,4,7-trienoate (R05404, EC 1.13.11.2). Catalysed by catechol 2,3-dioxygenase: C1J05_17935.
- 2-Methylpropanoyl-CoA <=> 2-Methylprop-2-enoyl-CoA. 2-Methylpropanoyl-CoA + Acceptor <=> 2-Methylprop-2-enoyl-CoA + Reduced acceptor (R02661, EC 1.3.8.7). Catalysed by acyl-CoA dehydrogenase: C1J05_03645, C1J05_07010, C1J05_15605, C1J05_15950, C1J05_19870.
- 2-Methylprop-2-enoyl-CoA <=> (S)-3-Hydroxyisobutyryl-CoA. 2-Methylprop-2-enoyl-CoA + H2O <=> (S)-3-Hydroxyisobutyryl-CoA (R04224, EC 4.2.1.17). Catalysed by 3-hydroxyacyl-CoA dehydrogenase / enoyl-CoA hydratase / 3-hydroxybutyryl-CoA epimerase: C1J05_15965.
- (S)-3-Hydroxyisobutyrate <=> (S)-Methylmalonate semialdehyde. (S)-3-Hydroxyisobutyrate + NAD+ <=> (S)-Methylmalonate semialdehyde + NADH + H+ (R05066, EC 1.1.1.31). Catalysed by 3-hydroxyisobutyrate dehydrogenase: C1J05_09750, C1J05_14235, C1J05_14610.
- (S)-Methylmalonate semialdehyde <=> Propanoyl-CoA. (S)-Methylmalonate semialdehyde + CoA + NAD+ <=> Propanoyl-CoA + CO2 + NADH + H+ (R00935, EC 1.2.1.27). Catalysed by malonate-semialdehyde dehydrogenase (acetylating) / methylmalonate-semialdehyde dehydrogenase: mmsA.
- (S)-Methylmalonate semialdehyde <=> Methylmalonate. (S)-Methylmalonate semialdehyde + NAD+ + H2O <=> Methylmalonate + NADH + H+ (R03869, EC 1.2.1.3). Catalysed by aldehyde dehydrogenase (NAD+): C1J05_00245, C1J05_00655, C1J05_00785.
- (S)-Methylmalonate semialdehyde <=> L-3-Aminoisobutanoate. L-3-Aminoisobutanoate + 2-Oxoglutarate <=> (S)-Methylmalonate semialdehyde + L-Glutamate (R04188, EC 2.6.1.22). Catalysed by 4-aminobutyrate aminotransferase / (S)-3-amino-2-methylpropionate transaminase / 5-aminovalerate transaminase: gabT.
- Phenylpyruvate <=> 2-Hydroxyphenylacetate. Phenylpyruvate + Oxygen <=> 2-Hydroxyphenylacetate + CO2 (R01372, EC 1.13.11.27). Catalysed by 4-hydroxyphenylpyruvate dioxygenase: hppD.
- D-Phenylalanine <=> Phenylpyruvate. D-Phenylalanine + 2-Oxoglutarate <=> Phenylpyruvate + D-Glutamate (R01582, EC 2.6.1.21). Catalysed by D-alanine transaminase: C1J05_00995.
- 2-Phenylacetamide <=> Phenylacetic acid. 2-Phenylacetamide + H2O <=> Phenylacetic acid + Ammonia (R02540, EC 3.5.1.4). Catalysed by amidase: C1J05_00145, C1J05_12745.
- 3-Fumarylpyruvate <=> Fumarate + Pyruvate. 3-Fumarylpyruvate + H2O <=> Fumarate + Pyruvate (R01085, EC 3.7.1.20). Catalysed by fumarylpyruvate hydrolase: C1J05_01300.
- L-Phenylalanine <=> 2-Phenylacetamide. L-Phenylalanine + Oxygen <=> 2-Phenylacetamide + CO2 (R00698, EC 1.11.1.21). Catalysed by catalase-peroxidase: katG (C1J05_06880).
- L-Phenylalanine <=> Phenethylamine. L-Phenylalanine <=> Phenethylamine + CO2 (R00699, EC 4.1.1.28). Catalysed by aromatic-L-amino-acid/L-tryptophan decarboxylase: C1J05_06190.
- 4-Coumaryl alcohol <=> p-Hydroxyphenyl lignin (R04007, EC 1.11.1.21). Catalysed by catalase-peroxidase: katG.
- Coniferyl alcohol <=> Guaiacyl lignin (R02596, EC 1.11.1.21). Catalysed by catalase-peroxidase: katG.
- Sinapyl alcohol <=> Syringyl lignin (R03919, EC 1.11.1.21). Catalysed by catalase-peroxidase: katG.
- Itaconate <=> Itaconyl-CoA. ATP + Itaconate + CoA <=> ADP + Orthophosphate + Itaconyl-CoA (R02404, EC 6.2.1.5). Catalysed by succinyl-CoA synthetase alpha subunit: C1J05_18135; succinyl-CoA synthetase beta subunit: C1J05_18130.
- GTP <=> GMP. GTP + H2O <=> GMP + Diphosphate (R00426, EC 3.6.1.9). Catalysed by nucleoside triphosphate diphosphatase: C1J05_12360.
- GTP <=> Guanosine 3'-diphosphate 5'-triphosphate. ATP + GTP <=> AMP + Guanosine 3'-diphosphate 5'-triphosphate (R00429, EC 2.7.6.5). Catalysed by GTP diphosphokinase / guanosine-3',5'-bis(diphosphate) 3'-diphosphatase: C1J05_02050.
- Guanosine 3'-diphosphate 5'-triphosphate <=> Guanosine 3',5'-bis(diphosphate). Guanosine 3'-diphosphate 5'-triphosphate + H2O <=> Guanosine 3',5'-bis(diphosphate) + Orthophosphate (R03409, EC 3.6.1.11, 3.6.1.40). Catalysed by exopolyphosphatase / guanosine-5'-triphosphate,3'-diphosphate pyrophosphatase: C1J05_05080, C1J05_09940.
- Guanosine 3',5'-bis(diphosphate) <=> GDP. Guanosine 3',5'-bis(diphosphate) + H2O <=> GDP + Diphosphate (R00336, EC 3.1.7.2). Catalysed by GTP diphosphokinase / guanosine-3',5'-bis(diphosphate) 3'-diphosphatase: C1J05_02050.
- GDP <=> GTP. GTP + Pyruvate <=> GDP + Phosphoenolpyruvate (R00430, EC 2.7.1.40). Catalysed by pyruvate kinase: pyk.
- GTP <=> 3',5'-Cyclic GMP. GTP <=> 3',5'-Cyclic GMP + Diphosphate (R00434, EC 4.6.1.1). Catalysed by adenylate cyclase: C1J05_03140, C1J05_03230, C1J05_03250, C1J05_04540, C1J05_06235, C1J05_06510, C1J05_07085, C1J05_07110, C1J05_07260, C1J05_08295, C1J05_10365, C1J05_10800, C1J05_11110, C1J05_11115, C1J05_11140, C1J05_11150, C1J05_11450, C1J05_12145, C1J05_12175, C1J05_13835, C1J05_13965, C1J05_14120, C1J05_14270, C1J05_17835, C1J05_19495, C1J05_19700, C1J05_19705.
- Guanine <=> GMP. GMP + Diphosphate <=> Guanine + 5-Phospho-alpha-D-ribose 1-diphosphate (R01229, EC 2.4.2.22, 2.4.2.8). Catalysed by hypoxanthine phosphoribosyltransferase: hpt (C1J05_09660); xanthine phosphoribosyltransferase: C1J05_15845.
- Xanthine <=> Xanthosine 5'-phosphate. Xanthosine 5'-phosphate + Diphosphate <=> Xanthine + 5-Phospho-alpha-D-ribose 1-diphosphate (R02142, EC 2.4.2.22, 2.4.2.8). Catalysed by hypoxanthine phosphoribosyltransferase: hpt; xanthine phosphoribosyltransferase: C1J05_15845.
- Xanthosine 5'-phosphate <=> Xanthosine. Xanthosine 5'-phosphate + H2O <=> Xanthosine + Orthophosphate (R02719, EC 3.1.3.5). Catalysed by 5'/3'-nucleotidase: C1J05_13130; 5'-nucleotidase / UDP-sugar diphosphatase: C1J05_15895.
- Xanthosine <=> Xanthine. Xanthosine + Orthophosphate <=> Xanthine + alpha-D-Ribose 1-phosphate (R02297, EC 2.4.2.1). Catalysed by purine-nucleoside phosphorylase: deoD.
- dGTP <=> dGMP. dGTP + H2O <=> dGMP + Diphosphate (R01855, EC 3.6.1.-). Catalysed by XTP/dITP diphosphohydrolase: rdgB (C1J05_20615).
- dGTP <=> Deoxyguanosine. dGTP + H2O <=> Deoxyguanosine + Triphosphate (R01856, EC 3.1.5.1). Catalysed by dGTPase: C1J05_12545.
- Deoxyguanosine <=> dGMP. dGMP + H2O <=> Deoxyguanosine + Orthophosphate (R01968, EC 3.1.3.5, 3.1.3.89). Catalysed by 5'/3'-nucleotidase: C1J05_13130; 5'-nucleotidase: C1J05_20785; 5'-nucleotidase / UDP-sugar diphosphatase: C1J05_15895.
- Deoxyguanosine <=> Guanine. Deoxyguanosine + Orthophosphate <=> Guanine + 2-Deoxy-D-ribose 1-phosphate (R01969, EC 2.4.2.1). Catalysed by purine-nucleoside phosphorylase: deoD.
- Folinic acid <=> 5,10-Methenyltetrahydrofolate. ATP + Folinic acid + H+ <=> ADP + Orthophosphate + 5,10-Methenyltetrahydrofolate (R02301, EC 6.3.3.2). Catalysed by 5-formyltetrahydrofolate cyclo-ligase: C1J05_04875.
- Tetrahydrofolate <=> 10-Formyltetrahydrofolate. L-Methionyl-tRNA + 10-Formyltetrahydrofolate <=> Tetrahydrofolate + N-Formylmethionyl-tRNA (R03940, EC 2.1.2.9). Catalysed by methionyl-tRNA formyltransferase: C1J05_01995.
- Tetrahydrofolate <=> 5,10-Methenyltetrahydrofolate. 5'-Phosphoribosylglycinamide + 5,10-Methenyltetrahydrofolate + H2O <=> 5'-Phosphoribosyl-N-formylglycinamide + Tetrahydrofolate (R04326, EC 2.1.2.2). Catalysed by phosphoribosylglycinamide formyltransferase 1: C1J05_11050.
- L-Methionine <=> Methanethiol. O-Acetyl-L-homoserine + Methanethiol <=> L-Methionine + Acetate (R00651, EC 2.5.1.49). Catalysed by O-acetylhomoserine (thiol)-lyase: C1J05_14310.
- Methanethiol <=> Hydrogen sulfide. Methanethiol + Oxygen + H2O <=> Hydrogen sulfide + Formaldehyde + Hydrogen peroxide (R01851, EC 1.8.3.4). Catalysed by methanethiol oxidase: C1J05_17170, C1J05_18995.
- Thiosulfate <=> Sulfite. Thiosulfate + Cyanide ion <=> Sulfite + Thiocyanate (R01931, EC 2.8.1.1). Catalysed by thiosulfate/3-mercaptopyruvate sulfurtransferase: C1J05_19385.
- Adenylyl sulfate <=> P1,P4-Bis(5'-adenosyl)tetraphosphate. Adenylyl sulfate + ATP <=> Sulfate + P1,P4-Bis(5'-adenosyl)tetraphosphate (R01618, EC 2.7.7.53). Catalysed by ATP adenylyltransferase: C1J05_04215.
- AMP <=> Adenine. AMP + H2O <=> Adenine + D-Ribose 5-phosphate (R00182, EC 3.2.2.4). Catalysed by AMP nucleosidase: C1J05_19845.
- Adenosine <=> Adenine. Adenosine + Orthophosphate <=> Adenine + alpha-D-Ribose 1-phosphate (R01561, EC 2.4.2.1). Catalysed by purine-nucleoside phosphorylase: deoD; purine-nucleoside/S-methyl-5'-thioadenosine phosphorylase / adenosine deaminase: C1J05_16680.
- AMP <=> Adenine. AMP + Diphosphate <=> Adenine + 5-Phospho-alpha-D-ribose 1-diphosphate (R00190, EC 2.4.2.7). Catalysed by adenine phosphoribosyltransferase: C1J05_15190.
- P1,P4-Bis(5'-adenosyl)tetraphosphate <=> ADP. ADP + ATP <=> Orthophosphate + P1,P4-Bis(5'-adenosyl)tetraphosphate (R00126, EC 2.7.7.53). Catalysed by ATP adenylyltransferase: C1J05_04215.
- ATP <=> AMP. ATP + H2O <=> AMP + Diphosphate (R00087, EC 3.6.1.9). Catalysed by nucleoside triphosphate diphosphatase: C1J05_12360.
- ATP <=> 3',5'-Cyclic AMP. ATP <=> 3',5'-Cyclic AMP + Diphosphate (R00089, EC 4.6.1.1). Catalysed by adenylate cyclase: C1J05_03140, C1J05_03230, C1J05_03250, C1J05_04540, C1J05_06235, C1J05_06510, C1J05_07085, C1J05_07110, C1J05_07260, C1J05_08295, C1J05_10365, C1J05_10800, C1J05_11110, C1J05_11115, C1J05_11140, C1J05_11150, C1J05_11450, C1J05_12145, C1J05_12175, C1J05_13835, C1J05_13965, C1J05_14120, C1J05_14270, C1J05_17835, C1J05_19495, C1J05_19700, C1J05_19705.
- 3',5'-Cyclic AMP <=> AMP. 3',5'-Cyclic AMP + H2O <=> AMP (R00191, EC 3.1.4.53). Catalysed by 3',5'-cyclic-AMP phosphodiesterase: C1J05_01575.
- dATP <=> dADP. dATP + Pyruvate <=> dADP + Phosphoenolpyruvate (R01138, EC 2.7.1.40). Catalysed by pyruvate kinase: pyk.
- dADP <=> dAMP. ATP + dAMP <=> ADP + dADP (R01547, EC 2.7.4.3). Catalysed by adenylate kinase: C1J05_02435, C1J05_07440, C1J05_08160.
- dAMP <=> Deoxyadenosine. dAMP + H2O <=> Deoxyadenosine + Orthophosphate (R02088, EC 3.1.3.5, 3.1.3.89). Catalysed by 5'/3'-nucleotidase: C1J05_13130; 5'-nucleotidase: C1J05_20785; 5'-nucleotidase / UDP-sugar diphosphatase: C1J05_15895.
- Deoxyadenosine <=> Adenine. Deoxyadenosine + Orthophosphate <=> Adenine + 2-Deoxy-D-ribose 1-phosphate (R02557, EC 2.4.2.1). Catalysed by purine-nucleoside phosphorylase: deoD.
- Sulfite <=> Sulfate. Sulfite + Quinone + H2O <=> Sulfate + Hydroquinone (R11487, EC 1.8.5.6). Catalysed by sulfite dehydrogenase (quinone) subunit SoeA: C1J05_19100; sulfite dehydrogenase (quinone) subunit SoeB: C1J05_19105; sulfite dehydrogenase (quinone) subunit SoeC: C1J05_19110.
- L-Methionine <=> L-Methionine S-oxide. L-Methionine + Thioredoxin disulfide + H2O <=> L-Methionine S-oxide + Thioredoxin (R02025, EC 1.8.4.14). Catalysed by L-methionine (R)-S-oxide reductase: C1J05_00575.
- Cob(I)yrinate a,c diamide <=> Adenosyl cobyrinate a,c diamide. Cob(I)yrinate a,c diamide + ATP <=> Adenosyl cobyrinate a,c diamide + Triphosphate (R05220, EC 2.5.1.17). Catalysed by cob(I)alamin adenosyltransferase: C1J05_02170; cob(I)alamin adenosyltransferase: cobO.
- 1-(5'-Phosphoribosyl)-5-amino-4-imidazolecarboxamide <=> 5-Amino-4-imidazolecarboxyamide. 1-(5'-Phosphoribosyl)-5-amino-4-imidazolecarboxamide + Diphosphate <=> 5-Amino-4-imidazolecarboxyamide + 5-Phospho-alpha-D-ribose 1-diphosphate (R04378, EC 2.4.2.7). Catalysed by adenine phosphoribosyltransferase: C1J05_15190.
- Hypoxanthine <=> Adenine. Adenine + H2O <=> Hypoxanthine + Ammonia (R01244, EC 3.5.4.2). Catalysed by adenine deaminase: ade (C1J05_19850).
- Hypoxanthine <=> Deoxyinosine. Deoxyinosine + Orthophosphate <=> Hypoxanthine + 2-Deoxy-D-ribose 1-phosphate (R02748, EC 2.4.2.1). Catalysed by purine-nucleoside phosphorylase: deoD.
- IMP <=> Hypoxanthine. IMP + Diphosphate <=> Hypoxanthine + 5-Phospho-alpha-D-ribose 1-diphosphate (R01132, EC 2.4.2.8). Catalysed by hypoxanthine phosphoribosyltransferase: hpt.
- Dimethylallyl diphosphate <=> tRNA containing 6-isopentenyladenosine. Dimethylallyl diphosphate + tRNA adenine <=> Diphosphate + tRNA containing 6-isopentenyladenosine (R01122, EC 2.5.1.75). Catalysed by tRNA dimethylallyltransferase: C1J05_09425.
- 3-Methyl-2-oxobutanoic acid <=> [Dihydrolipoyllysine-residue (2-methylpropanoyl)transferase] S-(2-methylpropanoyl)dihydrolipoyllysine. 3-Methyl-2-oxobutanoic acid + Enzyme N6-(lipoyl)lysine <=> [Dihydrolipoyllysine-residue (2-methylpropanoyl)transferase] S-(2-methylpropanoyl)dihydrolipoyllysine + CO2 (R01701, EC 1.2.4.4). Catalysed by 2-oxoisovalerate dehydrogenase E1 component: pdhA, C1J05_10170.
- 2-Oxobutanoate <=> 2-(alpha-Hydroxypropyl)thiamine diphosphate. 2-Oxobutanoate + Thiamin diphosphate <=> 2-(alpha-Hydroxypropyl)thiamine diphosphate + CO2 (R10996, EC 1.2.4.4). Catalysed by 2-oxoisovalerate dehydrogenase E1 component: pdhA, C1J05_10170.
- 2-(alpha-Hydroxypropyl)thiamine diphosphate <=> Enzyme N6-(S-propyldihydrolipoyl)lysine. 2-(alpha-Hydroxypropyl)thiamine diphosphate + Enzyme N6-(lipoyl)lysine <=> Enzyme N6-(S-propyldihydrolipoyl)lysine + Thiamin diphosphate (R10997, EC 1.2.4.4). Catalysed by 2-oxoisovalerate dehydrogenase E1 component: pdhA, C1J05_10170.
- (S)-3-Methyl-2-oxopentanoic acid <=> [Dihydrolipoyllysine-residue (2-methylpropanoyl)transferase] S-(2-methylbutanoyl)dihydrolipoyllysine. (S)-3-Methyl-2-oxopentanoic acid + Enzyme N6-(lipoyl)lysine <=> [Dihydrolipoyllysine-residue (2-methylpropanoyl)transferase] S-(2-methylbutanoyl)dihydrolipoyllysine + CO2 (R04225, EC 1.2.4.4). Catalysed by 2-oxoisovalerate dehydrogenase E1 component: pdhA, C1J05_10170.
- alpha-D-Glucose <=> D-Fructose (R00878, EC 5.3.1.5). Catalysed by xylose isomerase: xylA (C1J05_03125).
- D-Fructose 1-phosphate <=> Glycerone phosphate. D-Fructose 1-phosphate <=> Glycerone phosphate + D-Glyceraldehyde (R02568, EC 4.1.2.13). Catalysed by fructose-bisphosphate aldolase, class I: C1J05_08805.
- D-Mannose <=> D-Mannose 6-phosphate. Protein N(pi)-phospho-L-histidine + D-Mannose <=> Protein histidine + D-Mannose 6-phosphate (R02630, EC 2.7.1.191). Catalysed by mannose PTS system EIIA component: C1J05_02135.
- beta-D-Glucose <=> beta-D-Glucose 6-phosphate. ATP + beta-D-Glucose <=> ADP + beta-D-Glucose 6-phosphate (R01600, EC 2.7.1.2). Catalysed by glucokinase: C1J05_03135.
- CTP <=> CMP. CTP + H2O <=> CMP + Diphosphate (R00515, EC 3.6.1.9, 3.6.1.-). Catalysed by nucleoside triphosphate diphosphatase: C1J05_12360; nucleoside triphosphate pyrophosphatase: C1J05_03695, maf (C1J05_20660).
- CMP <=> Cytidine. CMP + H2O <=> Cytidine + Orthophosphate (R00511, EC 3.1.3.5). Catalysed by 5'/3'-nucleotidase: C1J05_13130; 5'-nucleotidase / UDP-sugar diphosphatase: C1J05_15895.
- Cytidine <=> Uridine. Cytidine + H2O <=> Uridine + Ammonia (R01878, EC 3.5.4.5). Catalysed by cytidine deaminase: C1J05_16015.
- Uracil <=> Cytosine. Cytosine + H2O <=> Uracil + Ammonia (R00974, EC 3.5.4.1). Catalysed by cytosine/creatinine deaminase: C1J05_18845.
- Uracil <=> Pseudouridine 5'-phosphate. Uracil + D-Ribose 5-phosphate <=> Pseudouridine 5'-phosphate + H2O (R01055, EC 4.2.1.70). Catalysed by pseudouridylate synthase: C1J05_09830.
- CDP <=> CMP. ATP + CMP <=> ADP + CDP (R00512, EC 2.7.4.25). Catalysed by CMP/dCMP kinase: C1J05_03900.
- dCTP <=> dUTP. dCTP + H2O <=> dUTP + Ammonia (R02325, EC 3.5.4.13). Catalysed by dCTP deaminase: C1J05_12510.
- dUDP <=> dUMP. ATP + dUMP <=> ADP + dUDP (R02098, EC 2.7.4.9). Catalysed by dTMP kinase: tmk.
